EMBL GEMs Campylobacter fetus subsp fetus RC11: Folate biosynthesis
Organism: Campylobacter fetus subsp fetus RC11
3 reactions and 2 genes.
The model file names no subsystems; reactions are grouped by the subsystem or pathway that their identifiers have in BiGG, VMH, KEGG or MetaCyc, so a group may be only a fragment of its pathway.

- Dihydroneopterin => Glycolaldehyde + 2 Amino 4 hydroxy 6 hydroxymethyl 7 8 dihydropteridine in the cytosol. Dihydroneopterin aldolase, no gene assigned.
- 4-Aminobenzoate + 2 Amino 4 hydroxy 6 hydroxymethyl 7 8 dihydropteridine => Dihydropteroate + H2O in the cytosol. Dihydropteroate synthase, encoded by WP_075531560.1.
- Chorismate + Ammonium => 4-amino-4-deoxychorismate + H2O in the cytosol. PABB (EC 2.6.1.85), encoded by WP_075495237.1.

Genes: WP_075531560.1, WP_075495237.1